One subsystem of AGORA2 Helicobacter pylori SouthAfrica7, a genome-scale metabolic model of Helicobacter pylori SouthAfrica7, version 2.01: 8 reactions and 5 genes.
Reactions are grouped by the subsystem they have in other AGORA2 strains.

1. (5-Glutamyl)-peptide:amino-acid 5-glutamyltransferase, EC 2.3.2.2
   L-3-Cyanoalanine + L-glutamate + H+ <=> gamma-Glutamyl-beta-cyanoalanine + H2O  (cytoplasm)
   Genes: HPSA_RS05250

2. (5-Glutamyl)-peptide:amino-acid 5-glutamyltransferase, EC 2.3.2.2
   L-3-Cyanoalanine + L-glutamate + 2 H+ => gamma-Glutamyl-3-aminopropiononitrile + CO2 + H2O  (cytoplasm)
   Genes: HPSA_RS05250

3. Alanyl Aminopeptidase (Cys-Gly), EC 3.4.11.1, 3.4.11.2, 3.4.11.23, 3.4.13.-, 3.4.13.18
   L-cysteinylglycine + H2O => L-cysteine + Glycine  (cytoplasm)
   Genes: HPSA_RS06200 or HPSA_RS02570

4. Gamma-Glutamylcysteine Synthetase, EC 6.3.2.2
   ATP + L-cysteine + L-glutamate => ADP + gamma-L-Glutamyl-L-cysteine + H+ + phosphate  (cytoplasm)

5. Glutathione Synthetase, EC 6.3.2.3
   ATP + gamma-L-Glutamyl-L-cysteine + Glycine => ADP + Reduced glutathione + H+ + phosphate  (cytoplasm)

6. Glutathione:poly(4-glutamyl-cysteinyl)glycine 4-glutamylcysteinyltransferase
   (gamma-Glutamylcysteine)n-glycine + Reduced glutathione <=> [Glu(-Cys)]n+1-Gly + Glycine  (cytoplasm)
   Genes: WP_001254498.1

7. Gamma-glutamyltransferase, EC 2.3.2.2
   L-cysteinylglycine + L-glutamate => Reduced glutathione + H2O  (cytoplasm)
   Genes: HPSA_RS05250

8. trypanothione:hydroperoxide oxidoreductase
   N1,N8-Bis(glutathionyl)spermidine + Hydroperoxide <=> H2O + ROH + Trypanothione disulfide  (cytoplasm)
   Genes: WP_000412959.1

Subsystem: Glutathione metabolism